Model Exported from COBRA Toolbox (arendma/COMMIT): CO2 fixation
Organism: Chlamydomonas reinhardtii
11 reactions and 20 genes.

- Acetate + ATP + CoA → Acetyl-CoA + AMP + Diphosphate in the cytosol. acetyl-CoA synthetase (EC 6.2.1.1), encoded by Cre01.g071662.t1.1.
- CoA + 2 Oxidized ferredoxin + 3 H+ + Pyruvate → Acetyl-CoA + CO2 + 2 Reduced ferredoxin in the chloroplast. pyruvate synthase (EC 1.2.7.1, 1.2.7.11), encoded by (Cre02.g095137.t1.1 and Cre16.g658400.t1.2) or (Cre02.g095137.t2.1 and Cre16.g658400.t1.2) or (Cre02.g095137.t1.1 and Cre17.g700950.t1.2) or (Cre02.g095137.t2.1 and Cre17.g700950.t1.2) or (Cre02.g095137.t1.1 and Cre03.g183850.t1.2) or (Cre02.g095137.t2.1 and Cre03.g183850.t1.2) or (Cre02.g095137.t1.1 and Cre06.g306350.t1.2) or (Cre02.g095137.t2.1 and Cre06.g306350.t1.2) or (Cre02.g095137.t1.1 and Cre07.g334800.t1.2) or (Cre02.g095137.t2.1 and Cre07.g334800.t1.2) or (Cre02.g095137.t1.1 and Cre07.g334800.t2.1) or (Cre02.g095137.t2.1 and Cre07.g334800.t2.1).
- H+ + NADH + Oxaloacetate ⇌ L-Malate + NAD+ in the flagellum. malate dehydrogenase, flagellar (EC 1.1.1.299, 1.1.1.37), encoded by Cre12.g483950.t1.2.
- H+ + NADH + Oxaloacetate ⇌ L-Malate + NAD+ in the chloroplast. malate dehydrogenase, chloroplast (EC 1.1.1.299, 1.1.1.37), encoded by Cre03.g194850.t1.2 or Cre09.g410700.t1.2.
- H+ + NADH + Oxaloacetate ⇌ L-Malate + NAD+ in the mitochondria. malate dehydrogenase, mitochondrial (EC 1.1.1.299, 1.1.1.37), encoded by Cre02.g145800.t1.2.
- Fumarate + H2O ⇌ L-Malate in the mitochondria. fumarate hydratase (EC 4.2.1.2), encoded by Cre01.g020223.t1.1 or Cre06.g254400.t1.1.
- H+ + NADH + Oxaloacetate ⇌ L-Malate + NAD+ in the glyoxysome. malate dehydrogenase (NAD), encoded by Cre10.g423250.t1.2.
- Citrate ⇌ Isocitrate in the mitochondria. Aconitate hydratase, mitochondrial (EC 4.2.1.3), encoded by Cre01.g042750.t1.2.
- Isocitrate + NADP+ ⇌ 2-Oxoglutarate + CO2 + NADPH in the cytosol. isocitrate dehydrogenase (NADP), encoded by Cre04.g214500.t1.1.
- Isocitrate + NADP+ ⇌ 2-Oxoglutarate + CO2 + NADPH in the chloroplast. Isocitrate dehydrogenase (NADP+), reversible (EC 1.1.1.42), no gene assigned.
- ATP + CoA + H+ + Succinate ⇌ ADP + Phosphate + Succinyl-CoA in the mitochondria. succinyl-CoA ligase (ADP-forming) (EC 6.2.1.5), encoded by Cre17.g703700.t1.1 and Cre03.g193850.t1.2.

Genes: Cre01.g071662.t1.1, Cre02.g095137.t1.1, Cre16.g658400.t1.2, Cre02.g095137.t2.1, Cre17.g700950.t1.2, Cre03.g183850.t1.2, Cre06.g306350.t1.2, Cre07.g334800.t1.2, Cre07.g334800.t2.1, Cre12.g483950.t1.2, Cre03.g194850.t1.2, Cre09.g410700.t1.2, Cre02.g145800.t1.2, Cre10.g423250.t1.2, Cre01.g042750.t1.2, Cre01.g020223.t1.1, Cre06.g254400.t1.1, Cre04.g214500.t1.1, Cre17.g703700.t1.1, Cre03.g193850.t1.2